One subsystem of SRR9274744.asm1 (Gibbons-Lab/2021_microbiome_course_data), a genome-scale metabolic model of an organism or community that the file does not name: 45 reactions and 16 genes.
The model file names no subsystems; reactions are grouped by the subsystem or pathway that their identifiers have in BiGG, VMH, KEGG or MetaCyc, so a group may be only a fragment of its pathway.

reaction | equation | compartment | EC | gene rule | PMID
Adenylate kinase (Inorganic triphosphate) | AMP + Inorganic triphosphate <=> ADP + Diphosphate | cytosol | 2.7.4.3 | k141_122_10 | -
Adenylate kinase (Inorganic triphosphate) | AMP + Inorganic triphosphate <=> ADP + Diphosphate | cytosol | - | k141_122_10 | -
NCAIR synthetase and NCAIR mutase | 5-amino-1-(5-phospho-D-ribosyl)imidazole + ATP + Bicarbonate => 5-amino-1-(5-phospho-D-ribosyl)imidazole-4-carboxylate + ADP + H+ + Phosphate | cytosol | - | k141_50_30 | -
Aspartate carbamoyltransferase | L-Aspartate + Carbamoyl phosphate => N-Carbamoyl-L-aspartate + H+ + Phosphate | cytosol | - | k141_61_32 | -
ATP pyridoxal 5'-phosphotransferase | ATP + Pyridoxamine => ADP + Pyridoxamine 5'-phosphate + H+ | cytosol | - | k141_78_152 | -
DTTP cytidine 5'-phosphotransferase | Cytidine + DTTP <=> CMP + DTDP + H+ | cytosol | - | k141_86_118 | -
CMP deaminase | CMP + H2O + H+ => Ammonium + UMP | cytosol | 3.5.4.12 | k141_80_1 or k141_83_79 | -
CTP synthase  NH3 | ATP + Ammonium + UTP => ADP + CTP + 2 H+ + Phosphate | cytosol | 6.3.4.2 | k141_61_46 | -
Cytidine kinase (ATP) | ATP + Cytidine => ADP + CMP + H+ | cytosol | - | k141_86_118 | -
Cytidine kinase (GTP) | Cytidine + GTP => CMP + GDP + H+ | cytosol | - | k141_86_118 | -
Cytidylate kinase (dCMP,dGTP) | Cytidine + DGTP <=> CMP + DGDP + H+ | cytosol | - | k141_86_118 | -
DATP cytidine 5'-phosphotransferase | Cytidine + DATP => CMP + DADP + H+ | cytosol | - | k141_86_118 | -
DATP uridine 5'-phosphotransferase | DATP + Uridine => DADP + UMP + H+ | cytosol | - | k141_86_118 | -
DCTP cytidine 5'-phosphotransferase | Cytidine + DCTP => CMP + DCDP + H+ | cytosol | - | k141_86_118 | -
DGTP uridine 5'-phosphotransferase | DGTP + Uridine => DGDP + UMP + H+ | cytosol | - | k141_86_118 | -
Dihydoorotic acid dehydrogenase NAD | (S)-Dihydroorotate + NAD+ => H+ + NADH + Orotate | cytosol | - | k141_61_4 and k141_61_5 | -
DTTP uridine 5'-phosphotransferase | DTTP + Uridine => DTDP + UMP + H+ | cytosol | - | k141_86_118 | -
DUTP cytidine 5'-phosphotransferase | Cytidine + DUTP => CMP + DUDP + H+ | cytosol | - | k141_86_118 | -
DUTP uridine 5'-phosphotransferase | DUTP + Uridine => DUDP + UMP + H+ | cytosol | - | k141_86_118 | -
Glutamyl-tRNA synthetase | ATP + L-Glutamate + TRNA (Glu) => AMP + L-Glutamyl-tRNA(Glu) + Diphosphate | cytosol | - | k141_32_30 | -
5-Methylcytosine aminohydrolase | 5-Methylcytosine + H2O + H+ => Ammonium + Thymine | cytosol | 3.5.4.1 | k141_80_46 | -
Nucleoside triphosphate pyrophosphorylase (ditp) | DITP(4-) + H2O => DIMP C10H12N4O7P + Diphosphate + H+ | cytosol | - | k141_147_44 | -
Nucleoside triphosphate pyrophosphorylase (xtp) | H2O + XTP => Diphosphate + Xanthosine 5'-phosphate + H+ | cytosol | - | k141_147_44 | -
Nucleoside triphosphate pyrophosphorylase (dgtp) | DGTP + H2O => DGMP + Diphosphate + H+ | cytosol | - | k141_147_44 | -
Nucleoside triphosphate pyrophosphorylase (gtp) | GTP + H2O => GMP + Diphosphate + H+ | cytosol | - | k141_147_44 | -
Nucleoside triphosphate pyrophosphorylase (utp) | H2O + UTP => Diphosphate + UMP + H+ | cytosol | - | k141_147_44 | -
Nucleoside triphosphate pyrophosphorylase (itp) | H2O + ITP => IMP + Diphosphate + H+ | cytosol | - | k141_147_44 | -
Purine-nucleoside phosphorylase (Adenosine) | Adenosine + Phosphate <=> Adenine + Alpha-D-Ribose 1-phosphate | cytosol | - | k141_123_59 | -
Purine-nucleoside phosphorylase (Deoxyadenosine) | Deoxyadenosine + Phosphate <=> 2-Deoxy-D-ribose 1-phosphate + Adenine | cytosol | - | k141_123_59 | -
Deoxyuridine phosphorylase | Deoxyuridine + Phosphate <=> 2-Deoxy-D-ribose 1-phosphate + Uracil | cytosol | - | k141_123_59 | -
Purine-nucleoside phosphorylase (Deoxyguanosine) | Deoxyguanosine + Phosphate <=> 2-Deoxy-D-ribose 1-phosphate + Guanine | cytosol | - | k141_123_59 | -
Purine-nucleoside phosphorylase (Deoxyinosine) | Deoxyinosine + Phosphate <=> 2-Deoxy-D-ribose 1-phosphate + Hypoxanthine | cytosol | - | k141_123_59 | -
Purine-nucleoside phosphorylase (Inosine) | Inosine + Phosphate <=> Hypoxanthine + Alpha-D-Ribose 1-phosphate | cytosol | - | k141_123_59 | -
Purine-nucleoside phosphorylase (Xanthosine) | Phosphate + Xanthosine <=> Alpha-D-Ribose 1-phosphate + Xanthine | cytosol | - | k141_123_59 | -
Purine-nucleoside phosphorylase (Guanosine) | Guanosine + Phosphate => Guanine + Alpha-D-Ribose 1-phosphate | cytosol | - | k141_123_59 | -
Thymidine kinase (ATP:thymidine) | ATP + Thymidine => ADP + DTMP + H+ | cytosol | - | k141_11_3 | -
UTP cytidine 5'-phosphotransferase | Cytidine + UTP => CMP + UDP + H+ | cytosol | - | k141_86_118 | -
DCTP uridine 5'-phosphotransferase | DCTP + Uridine => DCDP + UMP + H+ | cytosol | - | k141_86_118 | -
UTP uridine 5'-phosphotransferase | Uridine + UTP => UDP + UMP + H+ | cytosol | - | k141_86_118 | -
Uridine kinase (ATP:Uridine) | ATP + Uridine => ADP + UMP + H+ | cytosol | - | k141_86_118 | -
Uridine kinase (GTP:Uridine) | GTP + Uridine => GDP + UMP + H+ | cytosol | - | k141_86_118 | -
Uridine kinase (ITP:Uridine) | ITP + Uridine => IDP + UMP + H+ | cytosol | - | k141_86_118 | -
ITP cytidine 5'-phosphotransferase | Cytidine + ITP => CMP + IDP + H+ | cytosol | - | k141_0_70 | -
Deoxyuridine kinase (ATP:Deoxyuridine) | ATP + Deoxyuridine => ADP + DUMP + H+ | cytosol | - | k141_11_3 | -
5'-nucleotidase (dUMP) | DUMP + H2O => Deoxyuridine + Phosphate | cytosol | - | k141_11_3 | -

Genes: k141_122_10, k141_50_30, k141_61_32, k141_78_152, k141_86_118, k141_80_1, k141_83_79, k141_61_46, k141_61_4, k141_61_5, k141_11_3, k141_123_59, k141_32_30, k141_80_46, k141_147_44, k141_0_70

Subsystem: Nucleotide Metabolism